Pyruvate metabolism in Psychrobacter sp.
Subsystem of Psychrobacter_sp__A36_bc80__testmultiplegenomes_RAST_fbamodel_SEED_model (TheMEMOLab/SalmonMicrobialGenomeAtlas_SMGA), a genome-scale metabolic model of Psychrobacter sp.. It holds 11 reactions and 19 genes.
The model file names no subsystems; reactions are grouped by the subsystem or pathway that their identifiers have in BiGG, VMH, KEGG or MetaCyc, so a group may be only a fragment of its pathway.

1. phosphate oxaloacetate carboxy lyase adding phosphatephosphoenolpyruvate forming, EC 4.1.1.31
   Phosphate + Oxaloacetate + H+ <-> H2O + CO2 + Phosphoenolpyruvate  (cytosol_0)
   Genes: Psychrobacter_sp._A36_bc80__testmultiplegenomes.RAST.CDS.2619

2. S Lactoylglutathione hydrolase, EC 3.1.2.6
   H2O + (R)-S-Lactoylglutathione -> GSH + H+ + D-Lactate  (cytosol_0)
   Genes: Psychrobacter_sp._A36_bc80__testmultiplegenomes.RAST.CDS.2736 or Psychrobacter_sp._A36_bc80__testmultiplegenomes.RAST.CDS.2737

3. S Lactoylglutathione methylglyoxal lyase isomerizing, EC 4.4.1.5
   (R)-S-Lactoylglutathione <-> GSH + 2-Oxopropanal  (cytosol_0)
   Genes: Psychrobacter_sp._A36_bc80__testmultiplegenomes.RAST.CDS.257 or Psychrobacter_sp._A36_bc80__testmultiplegenomes.RAST.CDS.331

4. Lactaldehyde NAD plus oxidoreductase, EC 1.1.1.21, 1.1.1.78, 1.1.1.79
   NAD + D-Lactaldehyde <-> NADH + H+ + 2-Oxopropanal  (cytosol_0)
   Genes: Psychrobacter_sp._A36_bc80__testmultiplegenomes.RAST.CDS.1120

5. Lactate NAD plus oxidoreductase, EC 1.1.1.28
   NAD + D-Lactate <-> NADH + Pyruvate + H+  (cytosol_0)
   Genes: Psychrobacter_sp._A36_bc80__testmultiplegenomes.RAST.CDS.2617

6. ATP:pyruvate,water phosphotransferase, EC 2.7.9.2
   H2O + ATP + Pyruvate -> Phosphate + AMP + Phosphoenolpyruvate + 3 H+  (cytosol_0)
   Genes: Psychrobacter_sp._A36_bc80__testmultiplegenomes.RAST.CDS.3190 or Psychrobacter_sp._A36_bc80__testmultiplegenomes.RAST.CDS.3189

7. Lactate ferricytochrome c 2 oxidoreductase, EC 1.1.2.4
   2 Cytochrome c3+ + D-Lactate <-> Pyruvate + 2 H+ + 2 Cytochrome c2+  (cytosol_0)
   Genes: Psychrobacter_sp._A36_bc80__testmultiplegenomes.RAST.CDS.3310

8. (S)-Lactate:ferricytochrome-c 2-oxidoreductase, EC 1.1.2.3
   2 Cytochrome c3+ + L-Lactate <-> Pyruvate + 2 H+ + 2 Cytochrome c2+  (cytosol_0)
   Genes: Psychrobacter_sp._A36_bc80__testmultiplegenomes.RAST.CDS.1704 or Psychrobacter_sp._A36_bc80__testmultiplegenomes.RAST.CDS.1703 or Psychrobacter_sp._A36_bc80__testmultiplegenomes.RAST.CDS.2618

9. acetyl CoA glyoxylate C acetyltransferase thioester hydrolysing carboxymethyl forming, EC 2.3.3.9, 4.1.3.2
   H2O + Acetyl-CoA + Glyoxalate -> CoA + H+ + L-Malate  (cytosol_0)
   Genes: Psychrobacter_sp._A36_bc80__testmultiplegenomes.RAST.CDS.1714 or Psychrobacter_sp._A36_bc80__testmultiplegenomes.RAST.CDS.1715 or Psychrobacter_sp._A36_bc80__testmultiplegenomes.RAST.CDS.1716

10. S malate NAD plus oxidoreductase decarboxylating, EC 1.1.1.38, 1.1.1.39
   NAD + L-Malate -> NADH + CO2 + Pyruvate  (cytosol_0)
   Genes: Psychrobacter_sp._A36_bc80__testmultiplegenomes.RAST.CDS.2956

11. (S)-Malate:NADP+ oxidoreductase(oxaloacetate-decarboxylating), EC 1.1.1.40
   NADP + L-Malate -> NADPH + CO2 + Pyruvate  (cytosol_0)
   Genes: Psychrobacter_sp._A36_bc80__testmultiplegenomes.RAST.CDS.2903 or Psychrobacter_sp._A36_bc80__testmultiplegenomes.RAST.CDS.2902